Pyrimidine Catabolism in Homo sapiens
Subsystem of starting_model (opencobra/cobratoolbox), a genome-scale metabolic model of Homo sapiens. It holds 19 reactions and 14 genes.

- H2O + H+ + Cytosine → Ammonium + Uracil in the cytosol. Cytosine deaminase (EC 3.5.4.1), no gene assigned.
- NADP+ + 5,6-dihydrouracil ⇌ H+ + NADPH + Uracil in the cytosol. Dihydrouracil dehydrogenase (NADP) (EC 1.3.1.2), encoded by DPYD.
- phosphate + Uridine ⇌ Uracil + alpha-D-Ribose 1-phosphate in the cytosol. Pyrimidine-nucleoside phosphorylase (uracil) (EC 2.4.2.2, 2.4.2.3), encoded by (UPP1) or (UPP2) or (UPP1).
- pyruvate + D-3-Amino-isobutanoate ⇌ 2-methyl-3-oxopropanoate + L-alanine in the mitochondrion. D-3-Amino-isobutanoate:pyruvate aminotransferase, mitochondrial (EC 2.6.1.40), no gene assigned.
- H2O + H+ + dCMP ⇌ Ammonium + dUMP in the cytosol. DCMP deaminase (EC 3.5.4.12), encoded by DCTD.
- H2O + dUMP → phosphate + Deoxyuridine in the cytosol. 5'-nucleotidase (dUMP) (EC 3.1.3.5, 3.1.3.89), encoded by NT5C.
- H2O + 5,6-dihydrouracil → H+ + N-carbamoyl-beta-alaninate in the cytosol. Dihydropyrimidinase (5,6-dihydrouracil) (EC 3.5.2.2), encoded by (DPYS) or (DPYSL3) or (DPYSL2).
- H2O + 2 H+ + N-carbamoyl-beta-alaninate → Ammonium + CO2 + beta-alanine in the cytosol. B-ureidopropionase (EC 3.5.1.6), encoded by UPB1.
- H2O + 5,6-dihydrothymine → H+ + 3-Ureidoisobutyrate in the cytosol. Dihydropyrimidinase (dihydrothymine) (EC 3.5.2.2), no gene assigned.
- H2O + 2 H+ + 3-Ureidoisobutyrate → Ammonium + CO2 + D-3-Amino-isobutanoate in the cytosol. Beta-ureidopropionase (D-3-amino-isobutanoate forming), encoded by UPB1.
- NADP+ + 5,6-dihydrothymine ⇌ H+ + NADPH + Thymine in the cytosol. Dihydrothymin dehydrogenase (NADP) (EC 1.3.1.2), encoded by DPYD.
- phosphate + Thymidine ⇌ 2-Deoxy-D-ribose 1-phosphate + Thymine in the cytosol. Thymidine phosphorylase (EC 2.4.2.2, 2.4.2.4), encoded by TYMP.
- H2O + 2-Deoxy-D-ribose 1-phosphate → phosphate + Deoxyribose in the cytosol. 2-deoxy-D-ribose 1-phosphate phosphorylase, no gene assigned.
- H2O + UMP → phosphate + Uridine in the cytosol. 5'-nucleotidase (UMP) (EC 3.1.3.5), encoded by NT5C3A.
- H2O + dCMP → phosphate + Deoxycytidine in the cytosol. 5'-nucleotidase (dCMP) (EC 3.1.3.5, 3.1.3.89), encoded by (NT5C1B) or (NT5C) or (NT5C1B).
- H2O + H+ + Deoxycytidine → Ammonium + Deoxyuridine in the cytosol. Deoxycytidine deaminase (EC 3.5.4.5), encoded by (CDA) or (AICDA).
- H2O + CMP → phosphate + Cytidine in the cytosol. 5'-nucleotidase (CMP) (EC 3.1.3.5, 3.1.3.91), encoded by NT5C3A.
- H2O + H+ + Cytidine → Ammonium + Uridine in the cytosol. Cytidine deaminase (EC 3.5.4.5), encoded by (CDA) or (AICDA).
- H2O + dTMP → phosphate + Thymidine in the cytosol. 5'-nucleotidase (dTMP) (EC 3.1.3.35, 3.1.3.5, 3.1.3.89), encoded by NT5C.